# Nitrogen metabolism - Francisella tularensis subsp. holarctica FSC200
KEGG pathway fti00910
Organism: Francisella tularensis subsp. holarctica FSC200 (Prokaryotes > Bacteria > other Gammaproteobacteria > Francisella)
Derived from the reference map by orthology, which does not show that the pathway is active here.
Class: Metabolism > Energy metabolism

The biological process of the nitrogen cycle is a complex interplay among different microorganisms catalyzing different reactions, where nitrogen is found in various oxidation states ranging from +5 in nitrate to -3 in ammonia. The core nitrogen cycle involves four reduction pathways and two oxidation pathways. Nitrogen fixation is the process of reducing atmospheric molecular nitrogen to ammonia, a biologically useful reduced form incorporated into amino acids and other vital compounds. The ability of fixing atmospheric nitrogen by the nitrogenase enzyme complex is present in restricted prokaryotes (diazotrophs). The other reduction pathways are assimilatory nitrate reduction and dissimilatory nitrate reduction both for conversion to ammonia, and denitrification. Denitrification is a respiration in which nitrate or nitrite is reduced as a terminal electron acceptor under low oxygen or anoxic conditions, producing gaseous nitrogen compounds (N2, NO and N2O) to the atmosphere. The two oxidation pathways are nitrification and anaerobic ammonium oxidation (anammox). Nitrification is the oxidation of ammonia (NH3) with oxygen into nitrite followed by the oxidation of nitrite into nitrate. The first step is performed by ammonia-oxidizing microorganisms (e.g., Nitrosomonas and Nitrosococcus) and the second step by nitrite-oxidizing microorganisms (e.g., Nitrobacter). Anammox is a biochemical process of oxidizing ammonium (NH4+) into dinitrogen gas (N2) using nitrite as an electron acceptor. It occurs in the anammoxosome, a membrane bound compartment inside the cytoplasm, of anammox bacteria (e.g., Planctomycetes).

## Reactions
  Ammonia => L-Glutamine. ATP + L-Glutamate + Ammonia <=> ADP + Orthophosphate + L-Glutamine (R00253, EC 6.3.1.2). Catalysed by glutamine synthetase: glnA (FTS_1848).
  L-Glutamate <=> Ammonia. L-Glutamate + NADP+ + H2O <=> 2-Oxoglutarate + Ammonia + NADPH + H+ (R00248, EC 1.4.1.4). Catalysed by glutamate dehydrogenase (NADP+): gdhA (FTS_0265).
  CO2 => HCO3-. HCO3- + H+ <=> CO2 + H2O (R10092, EC 4.2.1.1). Catalysed by carbonic anhydrase: cynT (FTS_0846).

## Compounds on the reference map, across all species
Oxygen; CO2; Ammonia; L-Glutamate; Formate; L-Glutamine; Nitrite; Carbamoyl phosphate; Hydroxylamine; Nitrate; HCO3-; Formamide; Nitric oxide; Nitrogen; Nitrile; Nitrous oxide; Cyanate; Carbamate; Hydrazine; Nitroalkane

## Related pathways
  Arginine biosynthesis; Alanine, aspartate and glutamate metabolism; Cyanoamino acid metabolism; Glyoxylate and dicarboxylate metabolism; Methane metabolism; Other carbon fixation pathways
